One subsystem of GCF_000154205.1_ASM15420v1_genomic (zimmmermann-kogadeeva-group/GEMsembler), a genome-scale metabolic model of an organism or community that the file does not name: 3 reactions and 1 gene.

1. rxn04674, EC 2.1.1.163
   S-Adenosyl-L-methionine + Demethylphylloquinone → H+ + S-Adenosyl-homocysteine + Vitamin K1  (cytosol)
   Genes: NZ_DS362220.1_73585_74319

2. S-adenosylmethione:2-demthylmenaquinole methyltransferase (menaquinone 8), EC 2.1.1.163
   S-Adenosyl-L-methionine + 2-Demethylmenaquinol 8 → H+ + S-Adenosyl-homocysteine + Menaquinol 8  (cytosol)
   Genes: NZ_DS362220.1_73585_74319

3. RXN-9220, EC 2.1.1.163
   S-Adenosyl-L-methionine + 2-[(2E,6E,10E,14E,18E)-3,7,11,15,19,23-hexamethyltetracosa-2,6,10,14,18,22-hexaen-1-yl]naphthalene-1,4-diol → H+ + S-Adenosyl-homocysteine + Menaquinol6  (cytosol)
   Genes: NZ_DS362220.1_73585_74319

Subsystem: menaquinol-8 biosynthesis